# Pantothenate and CoA biosynthesis - Pseudomonas putida W619
KEGG pathway ppw00770
Organism: Pseudomonas putida W619 (Prokaryotes > Bacteria > other Gammaproteobacteria > Pseudomonas)
Derived from the reference map by orthology, which does not show that the pathway is active here.
Class: Metabolism > Metabolism of cofactors and vitamins

Coenzyme A biosynthesis, pantothenate => CoA (module M00120, complete in this genome)
1) Pantothenate => D-4'-Phosphopantothenate. ATP + Pantothenate <=> ADP + D-4'-Phosphopantothenate (R03018, EC 2.7.1.33). Catalysed by type III pantothenate kinase: PputW619_4765.
2) D-4'-Phosphopantothenate => (R)-4'-Phosphopantothenoyl-L-cysteine. CTP + D-4'-Phosphopantothenate + L-Cysteine <=> CMP + Diphosphate + (R)-4'-Phosphopantothenoyl-L-cysteine (R04231, EC 6.3.2.5). Catalysed by phosphopantothenoylcysteine decarboxylase / phosphopantothenate---cysteine ligase: PputW619_0185.
3) (R)-4'-Phosphopantothenoyl-L-cysteine => Pantetheine 4'-phosphate. (R)-4'-Phosphopantothenoyl-L-cysteine <=> Pantetheine 4'-phosphate + CO2 (R03269, EC 4.1.1.36). Catalysed by phosphopantothenoylcysteine decarboxylase / phosphopantothenate---cysteine ligase: PputW619_0185.
4) Pantetheine 4'-phosphate <=> Dephospho-CoA. ATP + Pantetheine 4'-phosphate <=> Diphosphate + Dephospho-CoA (R03035, EC 2.7.7.3). Catalysed by pantetheine-phosphate adenylyltransferase: PputW619_0342.
5) Dephospho-CoA => CoA. ATP + Dephospho-CoA <=> ADP + CoA (R00130, EC 2.7.1.24). Catalysed by dephospho-CoA kinase: PputW619_4539.

Pyrimidine degradation, uracil => beta-alanine, thymine => 3-aminoisobutanoate (module M00046, complete in this genome)
1) Uracil <=> 5,6-Dihydrouracil. 5,6-Dihydrouracil + NAD+ <=> Uracil + NADH + H+ (R00977, EC 1.3.1.1). Catalysed by dihydropyrimidine dehydrogenase (NAD+) subunit PreT: PputW619_1835; dihydropyrimidine dehydrogenase (NAD+) subunit PreA: PputW619_1834.
2) 5,6-Dihydrouracil => 3-Ureidopropionate. 5,6-Dihydrouracil + H2O <=> 3-Ureidopropionate (R02269, EC 3.5.2.2). Catalysed by dihydropyrimidinase: PputW619_1836.
3) 3-Ureidopropionate => beta-Alanine. 3-Ureidopropionate + H2O <=> beta-Alanine + CO2 + Ammonia (R00905, EC 3.5.1.6). Catalysed by beta-ureidopropionase / N-carbamoyl-L-amino-acid hydrolase: PputW619_1838.
4) New starting compound: Thymine => (R)-5,6-Dihydrothymine. (R)-5,6-Dihydrothymine + NAD+ <=> Thymine + NADH + H+ (R11026, EC 1.3.1.1). Catalysed by dihydropyrimidine dehydrogenase (NAD+) subunit PreT: PputW619_1835; dihydropyrimidine dehydrogenase (NAD+) subunit PreA: PputW619_1834.
5) (R)-5,6-Dihydrothymine => (R)-3-Ureidoisobutyrate. (R)-5,6-Dihydrothymine + H2O <=> (R)-3-Ureidoisobutyrate (R03055, EC 3.5.2.2). Catalysed by dihydropyrimidinase: PputW619_1836.
6) (R)-3-Ureidoisobutyrate => (R)-3-Amino-2-methylpropanoate. (R)-3-Ureidoisobutyrate + H2O <=> (R)-3-Amino-2-methylpropanoate + CO2 + Ammonia (R04666, EC 3.5.1.6). Catalysed by beta-ureidopropionase / N-carbamoyl-L-amino-acid hydrolase: PputW619_1838.

Pantothenate biosynthesis, valine/L-aspartate => pantothenate (module M00119, partly present)
1) L-Valine <=> 3-Methyl-2-oxobutanoic acid. L-Valine + 2-Oxoglutarate <=> 3-Methyl-2-oxobutanoic acid + L-Glutamate (R01214, EC 2.6.1.42). Catalysed by branched-chain amino acid aminotransferase: PputW619_2410.
2) 3-Methyl-2-oxobutanoic acid => 2-Dehydropantoate. 5,10-Methylenetetrahydrofolate + 3-Methyl-2-oxobutanoic acid + H2O <=> Tetrahydrofolate + 2-Dehydropantoate (R01226, EC 2.1.2.11). Catalysed by 3-methyl-2-oxobutanoate hydroxymethyltransferase: PputW619_0734.
3) 2-Dehydropantoate <=> (R)-Pantoate. (R)-Pantoate + NADP+ <=> 2-Dehydropantoate + NADPH + H+ (R02472, EC 1.1.1.169). Catalysed by 2-dehydropantoate 2-reductase: PputW619_0958, PputW619_1766.
4) New starting compound: L-Aspartate => beta-Alanine. Reaction R00489. No gene is listed for this step.
5) (R)-Pantoate + beta-Alanine => Pantothenate. ATP + (R)-Pantoate + beta-Alanine <=> AMP + Diphosphate + Pantothenate (R02473, EC 6.3.2.1). Catalysed by pantoate--beta-alanine ligase: PputW619_0733.

Further reactions
Pantetheine 4'-phosphate <=> Dephospho-CoA. Dephospho-CoA + H2O <=> Pantetheine 4'-phosphate + AMP (R03036, EC 3.6.1.9). Catalysed by nucleoside triphosphate diphosphatase: PputW619_1218.
CoA + Apo-[acyl-carrier protein] => Acyl-carrier protein + Adenosine 3',5'-bisphosphate. CoA + Apo-[acyl-carrier protein] <=> Adenosine 3',5'-bisphosphate + Acyl-carrier protein (R01625, EC 2.7.8.7). Catalysed by enterobactin synthetase component D / holo-[acyl-carrier protein] synthase: PputW619_1195.
Acyl-carrier protein => Pantetheine 4'-phosphate + Apo-[acyl-carrier protein]. Acyl-carrier protein + H2O <=> Pantetheine 4'-phosphate + Apo-[acyl-carrier protein] (R01623, EC 3.1.4.14). Catalysed by acyl carrier protein phosphodiesterase: PputW619_0988.
Pyruvate => (S)-2-Acetolactate. (S)-2-Acetolactate + CO2 <=> 2 Pyruvate (R00226, EC 2.2.1.6). Catalysed by acetolactate synthase I/II/III large subunit: PputW619_0754, PputW619_1035, PputW619_1174; acetolactate synthase I/III small subunit: PputW619_0755.
(S)-2-Acetolactate => (R)-2,3-Dihydroxy-3-methylbutanoate. (R)-2,3-Dihydroxy-3-methylbutanoate + NADP+ <=> (S)-2-Acetolactate + NADPH + H+ (R04439, EC 1.1.1.86). Catalysed by ketol-acid reductoisomerase: PputW619_0756.
(R)-2,3-Dihydroxy-3-methylbutanoate => 3-Methyl-2-oxobutanoic acid. (R)-2,3-Dihydroxy-3-methylbutanoate <=> 3-Methyl-2-oxobutanoic acid + H2O (R04441, EC 4.2.1.9). Catalysed by dihydroxy-acid dehydratase: PputW619_0336.
Pantetheine => Pantetheine 4'-phosphate. ATP + Pantetheine <=> ADP + Pantetheine 4'-phosphate (R02971, EC 2.7.1.33). Catalysed by type III pantothenate kinase: PputW619_4765.
N-((R)-Pantothenoyl)-L-cysteine => (R)-4'-Phosphopantothenoyl-L-cysteine. ATP + N-((R)-Pantothenoyl)-L-cysteine <=> ADP + (R)-4'-Phosphopantothenoyl-L-cysteine (R04391, EC 2.7.1.33). Catalysed by type III pantothenate kinase: PputW619_4765.

Other genes on the map
/: holo-[acyl-carrier protein] synthase [EC:6.3.2.14 2.7.8.7]

Modules complete in this genome
Valine/isoleucine biosynthesis, pyruvate => valine / 2-oxobutanoate => isoleucine (M00019)
Pyrimidine degradation, uracil => beta-alanine, thymine => 3-aminoisobutanoate (M00046)
Coenzyme A biosynthesis, pantothenate => CoA (M00120)
